O-Antigen nucleotide sugar biosynthesis - Salmonella enterica subsp. enterica serovar Tennessee
KEGG pathway senc00541
Organism: Salmonella enterica subsp. enterica serovar Tennessee (Prokaryotes > Bacteria > Enterobacteria > Salmonella)
Projected from a reference pathway through KEGG orthologs, so not all of it need apply to this organism.
Class: Metabolism > Glycan biosynthesis and metabolism

Und-P-alpha-L-Ara4N biosynthesis, UDP-Glc => UDP-L-Ara4FN => Und-P-alpha-L-Ara4N (module M00761, complete in this genome):
Step 1: UDP-glucose => UDP-glucuronate. UDP-glucose + H2O + 2 NAD+ <=> UDP-glucuronate + 2 NADH + 2 H+ (R00286, EC 1.1.1.22). Catalysed by UDPglucose 6-dehydrogenase: SEET0819_17545.
Step 2: UDP-glucuronate => UDP-L-Ara4O. UDP-glucuronate + NAD+ <=> UDP-L-Ara4O + CO2 + NADH + H+ (R07658, EC 1.1.1.305). Catalysed by UDP-4-amino-4-deoxy-L-arabinose formyltransferase / UDP-glucuronic acid dehydrogenase (UDP-4-keto-hexauronic acid decarboxylating): SEET0819_18585.
Step 3: UDP-L-Ara4O => UDP-L-Ara4N. UDP-L-Ara4O + L-Glutamate <=> UDP-L-Ara4N + 2-Oxoglutarate (R07659, EC 2.6.1.87). Catalysed by UDP-4-amino-4-deoxy-L-arabinose-oxoglutarate aminotransferase: SEET0819_18575.
Step 4: UDP-L-Ara4N => UDP-L-Ara4FN. 10-Formyltetrahydrofolate + UDP-L-Ara4N <=> Tetrahydrofolate + UDP-L-Ara4FN (R07660, EC 2.1.2.13). Catalysed by UDP-4-amino-4-deoxy-L-arabinose formyltransferase / UDP-glucuronic acid dehydrogenase (UDP-4-keto-hexauronic acid decarboxylating): SEET0819_18585.
Step 5: UDP-L-Ara4FN => Undecaprenyl phosphate alpha-L-Ara4FN. UDP-L-Ara4FN + di-trans,poly-cis-Undecaprenyl phosphate <=> Undecaprenyl phosphate alpha-L-Ara4FN + UDP (R07661, EC 2.4.2.53). Catalysed by undecaprenyl-phosphate 4-deoxy-4-formamido-L-arabinose transferase: SEET0819_18580.
Step 6: Undecaprenyl phosphate alpha-L-Ara4FN => Undecaprenyl phosphate alpha-L-Ara4N. Undecaprenyl phosphate alpha-L-Ara4FN + H2O <=> Undecaprenyl phosphate alpha-L-Ara4N + Formate (R07662, EC 3.5.1.-). Catalysed by undecaprenyl phosphate-alpha-L-ara4FN deformylase: SEET0819_18590.

ADP-LDmanHep biosynthesis, sedoheptulose-7P => ADP-LDmanHep (module M00064, complete in this genome):
Step 1: Sedoheptulose 7-phosphate <=> D-glycero-beta-D-manno-Heptose 7-phosphate (R05645, EC 5.3.1.28). Catalysed by D-sedoheptulose 7-phosphate isomerase: gmhA (SEET0819_08565).
Step 2: D-glycero-beta-D-manno-Heptose 7-phosphate => D-glycero-beta-D-manno-Heptose 1,7-bisphosphate. ATP + D-glycero-beta-D-manno-Heptose 7-phosphate <=> ADP + D-glycero-beta-D-manno-Heptose 1,7-bisphosphate (R05646, EC 2.7.1.167). Catalysed by D-beta-D-heptose 7-phosphate kinase / D-beta-D-heptose 1-phosphate adenosyltransferase: SEET0819_23010.
Step 3: D-glycero-beta-D-manno-Heptose 1,7-bisphosphate => D-glycero-beta-D-manno-Heptose 1-phosphate. D-glycero-beta-D-manno-Heptose 1,7-bisphosphate + H2O <=> D-glycero-beta-D-manno-Heptose 1-phosphate + Orthophosphate (R05647, EC 3.1.3.82). Catalysed by D-glycero-D-manno-heptose 1,7-bisphosphate phosphatase: SEET0819_08170.
Step 4: D-glycero-beta-D-manno-Heptose 1-phosphate => ADP-D-glycero-beta-D-manno-heptose. ATP + D-glycero-beta-D-manno-Heptose 1-phosphate <=> Diphosphate + ADP-D-glycero-beta-D-manno-heptose (R05644, EC 2.7.7.70). Catalysed by D-beta-D-heptose 7-phosphate kinase / D-beta-D-heptose 1-phosphate adenosyltransferase: SEET0819_23010.
Step 5: ADP-D-glycero-beta-D-manno-heptose <=> ADP-L-glycero-beta-D-manno-heptose (R05176, EC 5.1.3.20). Catalysed by ADP-L-glycero-D-manno-heptose 6-epimerase: rfaD (SEET0819_02310).

CMP-KDO biosynthesis, ribulose-5P => CMP-KDO (module M00063, complete in this genome):
Step 1: D-Ribulose 5-phosphate <=> D-Arabinose 5-phosphate. D-Arabinose 5-phosphate <=> D-Ribulose 5-phosphate (R01530, EC 5.3.1.13). Catalysed by arabinose-5-phosphate isomerase: SEET0819_00180.
Step 2: D-Arabinose 5-phosphate => 3-Deoxy-D-manno-octulosonate 8-phosphate. 3-Deoxy-D-manno-octulosonate 8-phosphate + Orthophosphate <=> Phosphoenolpyruvate + D-Arabinose 5-phosphate + H2O (R03254, EC 2.5.1.55). Catalysed by 2-dehydro-3-deoxyphosphooctonate aldolase (KDO 8-P synthase): SEET0819_15605.
Step 3: 3-Deoxy-D-manno-octulosonate 8-phosphate => 3-Deoxy-D-manno-octulosonate. 3-Deoxy-D-manno-octulosonate 8-phosphate + H2O <=> 3-Deoxy-D-manno-octulosonate + Orthophosphate (R03350, EC 3.1.3.45). Catalysed by 3-deoxy-D-manno-octulosonate 8-phosphate phosphatase (KDO 8-P phosphatase): SEET0819_00185.
Step 4: 3-Deoxy-D-manno-octulosonate => CMP-3-deoxy-D-manno-octulosonate. CTP + 3-Deoxy-D-manno-octulosonate <=> Diphosphate + CMP-3-deoxy-D-manno-octulosonate (R03351, EC 2.7.7.38). Catalysed by 3-deoxy-manno-octulosonate cytidylyltransferase (CMP-KDO synthetase): SEET0819_11855.

dTDP-D-Fuc4NAc biosynthesis, Glc-1P => dTDP-D-Fuc4NAc (module M01025, complete in this genome):
Step 1: D-Glucose 1-phosphate => dTDP-glucose. dTTP + D-Glucose 1-phosphate <=> Diphosphate + dTDP-glucose (R02328, EC 2.7.7.24). Catalysed by glucose-1-phosphate thymidylyltransferase: SEET0819_03470.
Step 2: dTDP-glucose => dTDP-4-oxo-6-deoxy-D-glucose. dTDP-glucose <=> dTDP-4-oxo-6-deoxy-D-glucose + H2O (R06513, EC 4.2.1.46). Catalysed by dTDP-glucose 4,6-dehydratase: SEET0819_03465.
Step 3: dTDP-4-oxo-6-deoxy-D-glucose => dTDP-4-amino-4,6-dideoxy-D-galactose. dTDP-4-amino-4,6-dideoxy-D-galactose + 2-Oxoglutarate <=> dTDP-4-oxo-6-deoxy-D-glucose + L-Glutamate (R04438, EC 2.6.1.59). Catalysed by dTDP-4-amino-4,6-dideoxygalactose transaminase: SEET0819_03480.
Step 4: dTDP-4-amino-4,6-dideoxy-D-galactose => dTDP-4-acetamido-4,6-dideoxy-alpha-D-galactose. Acetyl-CoA + dTDP-4-amino-4,6-dideoxy-D-galactose <=> CoA + dTDP-4-acetamido-4,6-dideoxy-alpha-D-galactose (R10142, EC 2.3.1.210). Catalysed by dTDP-4-amino-4,6-dideoxy-D-galactose acyltransferase: SEET0819_03475.

GDP-L-Fuc biosynthesis, GDP-Man => GDP-L-Fuc (module M01016, complete in this genome):
Step 1: GDP-mannose => GDP-4-dehydro-6-deoxy-D-mannose. GDP-mannose <=> GDP-4-dehydro-6-deoxy-D-mannose + H2O (R00888, EC 4.2.1.47). Catalysed by GDPmannose 4,6-dehydratase: SEET0819_17640.
Step 2: GDP-4-dehydro-6-deoxy-D-mannose => GDP-L-fucose. GDP-L-fucose + NADP+ <=> GDP-4-dehydro-6-deoxy-D-mannose + NADPH + H+ (R05692, EC 1.1.1.271). Catalysed by GDP-L-fucose synthase: SEET0819_17635.

UDP-ManNAcA biosynthesis, UDP-GlcNAc => UDP-ManNAcA (module M01014, complete in this genome):
Step 1: UDP-N-acetyl-alpha-D-glucosamine <=> UDP-N-acetyl-D-mannosamine (R00420, EC 5.1.3.14). Catalysed by UDP-N-acetylglucosamine 2-epimerase (non-hydrolysing): SEET0819_03455.
Step 2: UDP-N-acetyl-D-mannosamine => UDP-N-acetyl-D-mannosaminouronate. UDP-N-acetyl-D-mannosamine + 2 NAD+ + H2O <=> UDP-N-acetyl-D-mannosaminouronate + 2 NADH + 2 H+ (R03317, EC 1.1.1.336). Catalysed by UDP-N-acetyl-D-mannosaminuronic acid dehydrogenase: wecC (SEET0819_03460).

GDP-DDmanHep biosynthesis, sedoheptulose-7P => GDP-DDmanHep (module M01028, partly present):
Step 1: Sedoheptulose 7-phosphate <=> D-glycero-alpha-D-manno-Heptose 7-phosphate (R09769, EC 5.3.1.28). Catalysed by D-sedoheptulose 7-phosphate isomerase: gmhA.
Step 2: D-glycero-alpha-D-manno-Heptose 7-phosphate => D-glycero-alpha-D-manno-Heptose 1,7-bisphosphate. Reaction R09770. No gene is listed for this step.
Step 3: D-glycero-alpha-D-manno-Heptose 1,7-bisphosphate => D-glycero-alpha-D-manno-Heptose 1-phosphate. D-glycero-alpha-D-manno-Heptose 1,7-bisphosphate + H2O <=> D-glycero-alpha-D-manno-Heptose 1-phosphate + Orthophosphate (R09771, EC 3.1.3.83). Catalysed by D-glycero-D-manno-heptose 1,7-bisphosphate phosphatase: SEET0819_08170.
Step 4: D-glycero-alpha-D-manno-Heptose 1-phosphate => GDP-D-glycero-alpha-D-manno-heptose. Reaction R09772. No gene is listed for this step.

Further reactions:
- N-Acetyl-D-mannosamine => N-Acetyl-D-mannosamine 6-phosphate. ATP + N-Acetyl-D-mannosamine <=> ADP + N-Acetyl-D-mannosamine 6-phosphate (R02705, EC 2.7.1.60). Catalysed by N-acylmannosamine kinase: SEET0819_00290.
- D-Mannose 1-phosphate <=> GDP-mannose. GTP + D-Mannose 1-phosphate <=> Diphosphate + GDP-mannose (R00885, EC 2.7.7.13). Catalysed by mannose-1-phosphate guanylyltransferase: cpsB (SEET0819_17565), cpsB (SEET0819_17620).
- N-Acetylneuraminate => N-Acetyl-D-mannosamine. N-Acetylneuraminate <=> N-Acetyl-D-mannosamine + Pyruvate (R01811, EC 4.1.3.3). Catalysed by N-acetylneuraminate lyase: SEET0819_00305.
- D-Glucose 1-phosphate <=> UDP-glucose. UTP + D-Glucose 1-phosphate <=> Diphosphate + UDP-glucose (R00289, EC 2.7.7.9). Catalysed by UTP--glucose-1-phosphate uridylyltransferase: SEET0819_15500, SEET0819_17585.
- N-Acetyl-alpha-D-glucosamine 1-phosphate => UDP-N-acetyl-alpha-D-glucosamine. UTP + N-Acetyl-alpha-D-glucosamine 1-phosphate <=> Diphosphate + UDP-N-acetyl-alpha-D-glucosamine (R00416, EC 2.7.7.23). Catalysed by bifunctional UDP-N-acetylglucosamine pyrophosphorylase / glucosamine-1-phosphate N-acetyltransferase: glmU (SEET0819_03160).

Modules complete in this genome:
- CMP-KDO biosynthesis, ribulose-5P => CMP-KDO (M00063)
- ADP-LDmanHep biosynthesis, sedoheptulose-7P => ADP-LDmanHep (M00064)
- Und-P-alpha-L-Ara4N biosynthesis, UDP-Glc => UDP-L-Ara4FN => Und-P-alpha-L-Ara4N (M00761)
- GDP-L-Fuc biosynthesis, GDP-Man => GDP-L-Fuc (M01016)
- UDP-ManNAcA biosynthesis, UDP-GlcNAc => UDP-ManNAcA (M01014)
- dTDP-D-Fuc4NAc biosynthesis, Glc-1P => dTDP-D-Fuc4NAc (M01025)
